Xenobiotics metabolism in Escherichia coli KTE27
Subsystem of AGORA2 Escherichia coli KTE27, a genome-scale metabolic model of Escherichia coli KTE27, version 2.01. It holds 34 reactions and 43 genes.

1. 2-Aryl-2-methylmalonate carboxy-lyase (AMMCL)
   2-Aryl-2-methylmalonate + proton <-> 2-Arylpropionate + Carbon dioxide  (cytosol)
   Genes: WP_016235120.1 or WEM_RS08600

2. alcophosphamide:NAD+ oxidoreductase (APOR)
   Aldophosphamide + proton + Nicotinamide adenine dinucleotide - reduced <-> Alcophosphamide + Nicotinamide adenine dinucleotide  (cytosol)
   Genes: WP_000234743.1 or WEM_RS02015 or WEM_RS13010 or WP_001058819.1 or WEM_RS14160 or WP_000737376.1 or WP_000135342.1 or WEM_RS20315 or WEM_RS22070 or WP_000645197.1 or WEM_RS00540 or WEM_RS26900 or WEM_RS15470

3. 2-carboxybenzaldehyde dehydrogenase (CBZALDDH)
   Water + Nicotinamide adenine dinucleotide + o-Formylbenzoic acid <-> 2 proton + Nicotinamide adenine dinucleotide - reduced + Phthalate  (cytosol)
   Genes: WP_000799949.1 or WP_001289178.1 or WEM_RS02830

4. Cyclohexylamine:oxygen oxidoreductase (deaminating) (CHAOR)
   Cyclohexylamine + Water + O2 -> Cyclohexanone + Hydrogen peroxide + Ammonium  (cytosol)
   Genes: WP_001094478.1 or WEM_RS07725

5. cis-3-Chloro-2-propene-1-ol:NAD+ oxidoreductase (CLPOR)
   cis-3-Chloro-2-propene-1-ol + Nicotinamide adenine dinucleotide <-> cis-3-Chloroallyl aldehyde + proton + Nicotinamide adenine dinucleotide - reduced  (cytosol)
   Genes: WP_000645197.1 or WEM_RS00540 or WEM_RS26900 or WEM_RS15470 or WP_000135342.1 or WEM_RS20315 or WEM_RS22070 or WEM_RS13010 or WP_001058819.1 or WEM_RS14160 or WP_000737376.1 or WP_000234743.1 or WEM_RS02015

6. Cephalosporin-C acetylhdrolase (CSPRNAH)
   Cephalosporin C + Water <-> Acetate + Deacetylcephalosporin C + proton  (cytosol)
   Genes: WP_001298606.1

7. Malonyl-CoA:3,4-dichloroaniline N-malonyltransferase (DCAMT)
   3,4-Dichloroaniline + Malonyl-CoA <-> N-(3,4-Dichlorophenyl)-malonamate + Coenzyme A  (cytosol)
   Genes: WP_000187876.1 or WEM_RS13080

8. Dichloromethane chloride-lyase (chloride-hydrolysing) (DCMTHCL)
   Dichloromethane + Water <-> 2 Hydrochloric Acid + formaldehyde  (cytosol)
   Genes: WEM_RS00995 or WEM_RS04615 or WP_000281691.1

9. formaldehyde:NAD+ oxidoreductase (mycothiol-formylating) (FALDOR)
   formaldehyde + Mycothiol + Nicotinamide adenine dinucleotide <-> proton + Nicotinamide adenine dinucleotide - reduced + S-Formylmycothiol  (cytosol)
   Genes: WP_000799949.1 or WP_001289178.1 or WEM_RS02830

10. 5,6-dihydro-5-fluorouracil amidohydrolase (DHFUAH)
   5,6-Dihydro-5-fluorouracil + Water <-> alpha-Fluoro-beta-ureidopropionic acid + proton  (cytosol)
   Genes: WEM_RS17805 or WEM_RS16030

11. 5-deoxy-5-fluorocytidine aminohydrolase (DOFCAH)
   5-Deoxy-5-fluorocytidine + Water + proton <-> 5-Deoxy-5-fluorouridine + Ammonium  (cytosol)
   Genes: WEM_RS21165

12. N-Formimino-L-aspartate iminohydrolase (FASPIH)
   Water + N-Formimino-L-aspartate <-> N-Formyl-L-aspartate + Ammonium  (cytosol)
   Genes: WEM_RS21235

13. ATP:5-fluorodeoxyuridine 5-phosphotransferase (FDOUPT)
   5-Fluorodeoxyuridine + ATP <-> 5-Fluorodeoxyuridine monophosphate + ADP  (cytosol)
   Genes: WP_001173653.1

14. ATP:5-fluorouridine 5-phosphotransferase (FUDNPT)
   5-Fluorouridine + ATP <-> 5-Fluorouridine monophosphate + ADP  (cytosol)
   Genes: WP_000808350.1 or WEM_RS06450

15. 5-fluorouridine monophosphate:diphosphate phospho-alpha-D-ribosyl-transferase (FUMNPRT)
   5-Fluorouracil + proton + 5-Phospho-alpha-D-ribose 1-diphosphate <-> 5-Fluorouridine monophosphate + Diphosphate  (cytosol)
   Genes: WEM_RS08890 or WP_000334221.1

16. ATP:guanidinoethyyl-methyl-phosphate phosphotransferase (GEMPPT)
   ATP + Guanidinoethyl methyl phosphate <-> ADP + proton + N-Phosphoguanidinoethyl methyl phosphate  (cytosol)
   Genes: WEM_RS08080

17. 4-Hydroxybenzoylformate carboxy-lyase (HBZLFCL)
   4-Hydroxybenzoylformate + proton <-> 4-Hydroxybenzaldehyde (iJN746) + Carbon dioxide  (cytosol)
   Genes: WEM_RS0125140

18. Trichloroethanol:NAD+ Oxidoreductase (HMR_7038), EC 1.1.1.1
   Chloral Hydrate + proton + Nicotinamide adenine dinucleotide - reduced -> Trichloroethanol + Water + Nicotinamide adenine dinucleotide  (cytosol)
   Genes: WEM_RS22070 or WEM_RS20315 or WP_000135342.1 or WEM_RS15470 or WEM_RS26900 or WP_000645197.1 or WEM_RS00540 or WEM_RS02015 or WP_000234743.1 or WP_000737376.1 or WEM_RS14160 or WP_001058819.1 or WEM_RS13010

19. 4-Hydroxymethylsalicylaldehyde: NAD+ Oxidoreductase (HMSALDOR)
   2-Hydroxy-4-hydroxymethyl-benzaldehyde + Water + Nicotinamide adenine dinucleotide <-> 4-Hydroxymethylsalicylate + 2 proton + Nicotinamide adenine dinucleotide - reduced  (cytosol)
   Genes: WEM_RS02830 or WP_001289178.1 or WP_000799949.1

20. 1-Hydroxy-2-naphthaldehyde: NAD+ Oxidoreductase (HNALDOR)
   1-Hydroxy-2-naphthaldehyde + Water + Nicotinamide adenine dinucleotide <-> 1-Hydroxy-2-naphthoate + 2 proton + Nicotinamide adenine dinucleotide - reduced  (cytosol)
   Genes: WP_001289178.1 or WEM_RS02830 or WP_000799949.1

21. 2-hydroxy-6-oxocyclohexane-1-carbonyl-CoA hydrolase (decyclizing) (HOCHCCOAH)
   6-Oxo-2-hydroxycyclohexane-1-carboxyl-CoA + Water <-> 3-Hydroxypimelyl-CoA + proton  (cytosol)
   Genes: WEM_RS21990 or WEM_RS09660

22. 4-hydroxy-5-phenyltetrahydro-1,3-oxazin-2-one:NAD+ oxidoreductase (HPTHOOR)
   4-Hydroxy-5-phenyltetrahydro-1,3-oxazin-2-one + Nicotinamide adenine dinucleotide <-> 5-Phenyl-1,3-oxazinane-2,4-dione + proton + Nicotinamide adenine dinucleotide - reduced  (cytosol)
   Genes: WP_000135342.1 or WEM_RS20315 or WEM_RS22070 or WEM_RS00540 or WP_000645197.1 or WEM_RS26900 or WEM_RS15470 or WP_000234743.1 or WEM_RS02015 or WEM_RS13010 or WEM_RS14160 or WP_001058819.1 or WP_000737376.1

23. 3-Isopropylbut-3-enoyl-CoA thioesterase (IPBET)
   3-Isopropylbut-3-enoyl-CoA + Water <-> 3-Isopropylbut-3-enoic acid + Coenzyme A + 2 proton  (cytosol)
   Genes: WEM_RS09660 or WEM_RS21990

24. 2-Ketocyclohexane-1-carboxyl-CoA Hydrolase (KCHCCOAH)
   2-Oxocyclohexane-1-carbonyl-CoA + Water <-> 2 proton + Pimeloyl-CoA  (cytosol)
   Genes: WEM_RS21990 or WEM_RS09660

25. ATP:5-methyldeoxycytidine-5-phosphate phosphotransferase (MDOCPPT)
   ATP + Deoxy-5-methylcytidylate <-> 5-Methyldeoxycytidine diphosphate + ADP  (cytosol)
   Genes: WP_000224573.1

26. 3-Methylsalicylaldehyde: NAD+ Oxidoreductase (MSALDOR)
   Water + 2-Hydroxy-3-methylbenzaldehyde + Nicotinamide adenine dinucleotide <-> 3-Methylsalicylate + 2 proton + Nicotinamide adenine dinucleotide - reduced  (cytosol)
   Genes: WEM_RS02830 or WP_001289178.1 or WP_000799949.1

27. 1-Naphthaldehyde: NAD+ Oxidoreductase (NPTHALDOR)
   1-Naphthaldehyde + Water + Nicotinamide adenine dinucleotide <-> alpha-Naphthoic acid + 2 proton + Nicotinamide adenine dinucleotide - reduced  (cytosol)
   Genes: WP_000799949.1 or WP_001289178.1 or WEM_RS02830

28. 2-Naphthaldehyde: NAD+ Oxidoreductase (NPTHLTOR)
   2-Naphthaldehyde + Water + Nicotinamide adenine dinucleotide <-> beta-Naphthoic acid + 2 proton + Nicotinamide adenine dinucleotide - reduced  (cytosol)
   Genes: WP_001289178.1 or WEM_RS02830 or WP_000799949.1

29. Penicillin hydrolase (PCNH)
   Water + Penicillin <-> proton + Penicilloic acid  (cytosol)
   Genes: WEM_RS17805 or WEM_RS16030

30. Penicillin G Hydrolase (PNCLNH)
   Water + Penicillin G -> Benzylpenicilloic acid + proton  (cytosol)
   Genes: WEM_RS17805 or WEM_RS16030

31. 2-phenyl-1,3-propanediol monocarbamate:NAD+ oxidoreductase (PPDMCOR)
   2-Phenyl-1,3-propanediol monocarbamate + Nicotinamide adenine dinucleotide <-> 3-Carbamoyl-2-phenylpropionaldehyde + proton + Nicotinamide adenine dinucleotide - reduced  (cytosol)
   Genes: WEM_RS02015 or WP_000234743.1 or WP_000737376.1 or WP_001058819.1 or WEM_RS14160 or WEM_RS13010 or WEM_RS22070 or WEM_RS20315 or WP_000135342.1 or WEM_RS15470 or WEM_RS26900 or WP_000645197.1 or WEM_RS00540

32. trans-3-Chloro-2-propene-1-ol:NAD+ oxidoreductase (TCLPOR)
   Nicotinamide adenine dinucleotide + trans-3-Chloro-2-propene-1-ol <-> proton + Nicotinamide adenine dinucleotide - reduced + trans-3-Chloroallyl aldehyde  (cytosol)
   Genes: WEM_RS22070 or WEM_RS20315 or WP_000135342.1 or WEM_RS15470 or WEM_RS26900 or WP_000645197.1 or WEM_RS00540 or WEM_RS02015 or WP_000234743.1 or WP_000737376.1 or WEM_RS14160 or WP_001058819.1 or WEM_RS13010

33. 6-thioinosine 5-monophosphate:NAD+ oxidoreductase (TIMNPOR)
   6-Thioinosine 5-monophosphate + Water + Nicotinamide adenine dinucleotide <-> 6-Thioxanthine 5-monophosphate + proton + Nicotinamide adenine dinucleotide - reduced  (cytosol)
   Genes: WP_001296289.1

34. ATP:viomycin O-phosphotransferase (VMCNPT)
   ATP + Viomycin <-> ADP + proton + O-Phosphoviomycin  (cytosol)
   Genes: WEM_RS17020 or WP_000002899.1

Genes: WP_016235120.1, WEM_RS08600, WP_000234743.1, WEM_RS02015, WEM_RS13010, WP_001058819.1, WEM_RS14160, WP_000737376.1, WP_000135342.1, WEM_RS20315, WEM_RS22070, WP_000645197.1, WEM_RS00540, WEM_RS26900, WEM_RS15470, WP_000799949.1, WP_001289178.1, WEM_RS02830, WP_001094478.1, WEM_RS07725, WP_001298606.1, WP_000187876.1, WEM_RS13080, WEM_RS00995, WEM_RS04615, WP_000281691.1, WEM_RS17805, WEM_RS16030, WEM_RS21165, WEM_RS21235, WP_001173653.1, WP_000808350.1, WEM_RS06450, WEM_RS08890, WP_000334221.1, WEM_RS08080, WEM_RS0125140, WEM_RS21990, WEM_RS09660, WP_000224573.1, WP_001296289.1, WEM_RS17020, WP_000002899.1